Riboflavin, FMN and FAD metabolism in Nitrobacter winogradskyi
Subsystem of Nitrobacter_winogradskyi_Nb-255_SEED_model (yw595/SEED), a genome-scale metabolic model of Nitrobacter winogradskyi. It holds 8 reactions and 5 genes.

1. GTP 7,8-8,9-dihydrolase (pyrophosphate-forming) (rxn00300), EC 3.5.4.25
   3 H2O + GTP => PPi + Formate + H+ + 2,5-Diamino-6-(5'-phosphoribosylamino)-4-pyrimidineone  (cytosol)
   Genes: peg.281

2. 2,5-Diamino-6-hydroxy-4-(5-phosphoribosylamino)-pyrimidine (rxn02475), EC 3.5.4.26
   H2O + H+ + 2,5-Diamino-6-(5'-phosphoribosylamino)-4-pyrimidineone => NH3 + 5-Amino-6--5-phosphoribosylaminouracil  (cytosol)
   Genes: peg.1426

3. 5-amino-6-(5-phosphoribitylamino)uracil:NADP+ 1'-oxidoreductase (rxn02474), EC 1.1.1.193
   NADP + 5-Amino-6--5-phosphoribitylaminouracil <=> NADPH + H+ + 5-Amino-6--5-phosphoribosylaminouracil  (cytosol)
   Genes: peg.1426

4. 3,4-Dihydroxy-2-butanone 4-phosphate synthase (rxn05040), EC 4.1.99.12
   D-Ribulose5-phosphate => Formate + H+ + 3-4-dihydroxy-2-butanone4-phosphate  (cytosol)
   Genes: peg.281

5. 6,7-Dimethyl-8-(1-D-ribityl)lumazine:6,7-dimethyl-8-(1-D-ribityl) (rxn03080), EC 2.5.1.78
   4--1-D-Ribitylamino-5-aminouracil + 3-4-dihydroxy-2-butanone4-phosphate <=> 2 H2O + Phosphate + H+ + 6-7-Dimethyl-8--1-D-ribityllumazine  (cytosol)
   Genes: peg.1424

6. 6,7-Dimethyl-8-(1-D-ribityl)lumazine:6,7-dimethyl-8-(1-D-ribityl) (rxn00048), EC 2.5.1.9
   2 6-7-Dimethyl-8--1-D-ribityllumazine => Riboflavin + 4--1-D-Ribitylamino-5-aminouracil  (cytosol)
   Genes: peg.1425

7. ATP:riboflavin 5'-phosphotransferase (rxn00392), EC 2.7.1.26
   ATP + Riboflavin <=> ADP + FMN  (cytosol)
   Genes: peg.2441

8. ATP:FMN adenylyltransferase (rxn00122), EC 2.7.7.2
   ATP + FMN => PPi + FAD  (cytosol)
   Genes: peg.2441

Genes: peg.2441, peg.1425, peg.281, peg.1424, peg.1426